Vancomycin resistance - Corynebacterium sp. sy039
KEGG pathway cory01502
Organism: Corynebacterium sp. sy039 (Prokaryotes > Bacteria > Actinomycetota > Corynebacterium)
Genes are placed on KEGG's reference pathway by orthology. The organism may not use every step.
Class: Human Diseases > Drug resistance: antimicrobial

Genes:
FQV43_04535: D-alanine--D-alanine ligase [K01921; EC 6.3.2.4]
FQV43_06910: UDP-N-acetylmuramoyl-tripeptide--D-alanyl-D-alanine ligase [K01929; EC 6.3.2.10]
FQV43_06905: phospho-N-acetylmuramoyl-pentapeptide-transferase [K01000; EC 2.7.8.13]
murG (FQV43_06890): undecaprenyldiphospho-muramoylpentapeptide beta-N-acetylglucosaminyltransferase [K02563; EC 2.4.1.227]
